Methionine Metabolism in Limosilactobacillus reuteri
Subsystem of Lreu_ca_0531 (Lactobacillus_reuteri_MM41A_GEM), a genome-scale metabolic model of Limosilactobacillus reuteri. It holds 22 reactions and 11 genes.
The model file names no subsystems; reactions are grouped by the subsystem or pathway that their identifiers have in BiGG, VMH, KEGG or MetaCyc, so a group may be only a fragment of its pathway.

1. Homoserine O trans acetylase (HSERTA), EC 2.3.1.31
   Acetyl-CoA + L-Homoserine <=> O Acetyl L homoserine + CoA  (cytosol)
   Genes: G_MBLCLPDI_01947

2. O acetylhomoserine  thiol  lyase (AHSERL2), EC 2.5.1.49
   O Acetyl L homoserine + Hydrogen sulfide => Acetate + H+ + L-Homocysteine  (cytosol)
   Genes: G_MBLCLPDI_00320

3. Adenosylhomocysteinase (AHCi), EC 3.3.1.1
   S-Adenosyl-L-homocysteine + H2O <=> Adenosine + L-Homocysteine  (cytosol)

4. Homocysteine S-methyltransferase (HCYSMT), EC 2.1.1, 2.1.1.10
   S-Adenosyl-L-methionine + L-Homocysteine => S-Adenosyl-L-homocysteine + H+ + L-Methionine  (cytosol)
   Genes: G_MBLCLPDI_01170

5. S-adenosylhomocysteine nucleosidase (AHCYSNS), EC 3.2.2.9
   S-Adenosyl-L-homocysteine + H2O => Adenine + S-Ribosyl-L-homocysteine  (cytosol)
   Genes: G_MBLCLPDI_00684

6. S-ribosylhomocysteine cleavage enzyme (RHCCE), EC 4.4.1.21
   S-Ribosyl-L-homocysteine => 4,5-dihydroxy-2,3-pentanedione + L-Homocysteine  (cytosol)
   Genes: G_MBLCLPDI_01744

7. 4,5-dihydroxy-2,3-pentanedione cyclization (spontaneous) (DHPTDCs2)
   4,5-dihydroxy-2,3-pentanedione => (2R,4S)-2-methyl-2,4-dihydroxydihydrofuran-3-one  (cytosol)
   Genes: unknown gene

8. (2R,4S)-2-methyl-2,3,3,4-tetrahydroxytetrahydrofuran synthesis (spontaneous) (MTHTHFSs)
   H2O + (2R,4S)-2-methyl-2,4-dihydroxydihydrofuran-3-one => (2R,4S)-2-methyl-2,3,3,4-tetrahydroxytetrahydrofuran  (cytosol)
   Genes: unknown gene

9. Homocysteine Methyltransferase (HCYSMT2), EC 2.1.1.10
   L-Homocysteine + S-Methyl-L-methionine => H+ + 2 L-Methionine  (cytosol)
   Genes: G_MBLCLPDI_01170

10. Methionine adenosyltransferase (METAT), EC 2.5.1.6
   ATP + H2O + L-Methionine => S-Adenosyl-L-methionine + Phosphate + Diphosphate  (cytosol)
   Genes: G_MBLCLPDI_01433

11. Methionine oxidation (spontaneous) (METOX1s)
   Hydrogen peroxide + L-Methionine => H2O + L-Methionine Sulfoxide  (cytosol)
   Genes: unknown gene

12. L-methionine-S-oxide reductase (METSOXR1), EC 1.8.4.13, 1.8.4.14
   L-Methionine Sulfoxide + Reduced thioredoxin => H2O + L-Methionine + Oxidized thioredoxin  (cytosol)
   Genes: G_MBLCLPDI_00204 or G_MBLCLPDI_00589 or G_MBLCLPDI_01983

13. Methionine oxidation 2 (spontaneous) (METOX2s)
   Hydrogen peroxide + L-Methionine => H2O + L-methionine-R-sulfoxide  (cytosol)
   Genes: unknown gene

14. L-methionine-R-sulfoxide reductase (METSOXR2), EC 1.8.4.14
   L-methionine-R-sulfoxide + Reduced thioredoxin => H2O + L-Methionine + Oxidized thioredoxin  (cytosol)
   Genes: G_MBLCLPDI_00204 or G_MBLCLPDI_00589 or G_MBLCLPDI_01983

15. Methionine synthase (METS), EC 2.1.1.13
   5-Methyltetrahydrofolate + L-Homocysteine => H+ + L-Methionine + 5,6,7,8-Tetrahydrofolate  (cytosol)
   Genes: G_MBLCLPDI_02035

16. Metb1 (METB1), EC 2.5.1.48
   O Acetyl L homoserine + L-Cysteine => Acetate + L-Cystathionine + H+  (cytosol)
   Genes: G_MBLCLPDI_00320

17. Cystathionine g lyase (CYSTGL), EC 4.4.1.1
   L-Cystathionine + H2O => 2-Oxobutanoate + L-Cysteine + Ammonium  (cytosol)
   Genes: G_MBLCLPDI_00320

18. O-succinylhomoserine lyase (L-cysteine) (SHSL1), EC 2.5.1.48
   L-Cysteine + O-Succinyl-L-homoserine => L-Cystathionine + H+ + Succinate  (cytosol)
   Genes: G_MBLCLPDI_00320

19. Cystathionine b-lyase (CYSTL), EC 4.4.1.8
   L-Cystathionine + H2O => L-Homocysteine + Ammonium + Pyruvate  (cytosol)
   Genes: G_MBLCLPDI_02078

20. Homoserine O-succinyltransferase (HSST), EC 2.3.1.46
   L-Homoserine + Succinyl-CoA => CoA + O-Succinyl-L-homoserine  (cytosol)
   Genes: G_MBLCLPDI_01947

21. O-succinylhomoserine lyase (H2S) (SHSL2r), EC 2.5.1.-, 2.5.1.48
   Hydrogen sulfide + O-Succinyl-L-homoserine => H+ + L-Homocysteine + Succinate  (cytosol)
   Genes: G_MBLCLPDI_00320

22. O succinylhomoserine lyase  elimination   reversible (SHSL4r), EC 2.5.1.48, 4.2.99.9, 4.3.1
   H2O + O-Succinyl-L-homoserine => 2-Oxobutanoate + H+ + Ammonium + Succinate  (cytosol)
   Genes: G_MBLCLPDI_00320

Genes: G_MBLCLPDI_00684, G_MBLCLPDI_00320, G_MBLCLPDI_02078, G_MBLCLPDI_01170, G_MBLCLPDI_01947, G_MBLCLPDI_01433, G_MBLCLPDI_02035, G_MBLCLPDI_00204, G_MBLCLPDI_00589, G_MBLCLPDI_01983, G_MBLCLPDI_01744